One subsystem of NT5006 (franciscozorrilla/melanie_screen_GEMs), a genome-scale metabolic model of an organism or community that the file does not name: 78 reactions and 70 genes.
The model file names no subsystems; reactions are grouped by the subsystem or pathway that their identifiers have in BiGG, VMH, KEGG or MetaCyc, so a group may be only a fragment of its pathway.

- (S)-Propane-1,2-diol [extracellular space] <=> (S)-Propane-1,2-diol [cytosol]. S-Propane-1,2-diol facilitated transport, no gene assigned.
- H+ + L-Lactaldehyde + NADH <=> (S)-Propane-1,2-diol + NAD+ in the cytosol. Lacaldehyde reductase (S-propane-1,2-diol forming) (EC 1.1.1.77), encoded by NZ_CP068170_1_1574.
- H2O + 2-Hydroxyhepta-2-4-dienedioate => 2,4-Dihydroxyhept-2-enedioate in the cytosol. 2hh24dd hydratase, no gene assigned.
- 2,4-Dihydroxyhept-2-enedioate => Pyruvate + Succinic semialdehyde in the cytosol. 2,4-dihydroxyhept-2-ene-1,7-dioic acid aldolase (EC 4.1.2.52), no gene assigned.
- D-Ribulose 5-phosphate <=> D-Arabinose 5-phosphate in the cytosol. Arabinose-5-phosphate isomerase (EC 5.3.1.13), no gene assigned.
- Arbutin 6-phosphate + H2O => D-Glucose 6-phosphate + Hydroquinone in the cytosol. Arbutin 6-phosphate glucohydrolase (EC 3.2.1.86), encoded by NZ_CP068170_1_522 or NZ_CP068170_1_783.
- D-Glucose 1-phosphate <=> D-Glucose 6-phosphate in the cytosol. Phosphoglucomutase (EC 5.4.2.5), encoded by NZ_CP068170_1_1242 or NZ_CP068170_1_1771 or NZ_CP068170_1_231 or NZ_CP068170_1_3080 or NZ_CP068170_1_825.
- N-acetylmuramate 6-phosphate + H2O => N-Acetyl-D-glucosamine 6-phosphate + D-Lactate in the cytosol. N-acetylmuramate 6-phosphate hydrolase (EC 4.2.1.126), no gene assigned.
- N-Acetyl-D-glucosamine 6-phosphate + H2O => Acetate + D-Glucosamine 6-phosphate in the cytosol. N-acetylglucosamine-6-phosphate deacetylase (EC 3.5.1.25), encoded by NZ_CP068170_1_1099.
- D-Glucosamine 6-phosphate + H2O => D-Fructose 6-phosphate + Ammonium in the cytosol. Glucosamine-6-phosphate deaminase (EC 3.5.99.6), encoded by NZ_CP068170_1_1552.
- D-Fructose 6-phosphate + H2O => D-Fructose + Phosphate in the cytosol. D-fructose 6-phosphate phosphatase, encoded by NZ_CP068170_1_848.
- ATP + D-Fructose => ADP + D-Fructose 6-phosphate + H+ in the cytosol. Hexokinase (D-fructose:ATP) (EC 2.7.1.4), encoded by NZ_CP068170_1_1873.
- D-Mannitol 1-phosphate + NAD+ <=> D-Fructose 6-phosphate + H+ + NADH in the cytosol. Mannitol-1-phosphate 5-dehydrogenase (EC 1.1.1.17), no gene assigned.
- D-Mannose 6-phosphate <=> D-Fructose 6-phosphate in the cytosol. Mannose-6-phosphate isomerase (EC 5.3.1.8), encoded by NZ_CP068170_1_1723 or NZ_CP068170_1_553.
- N-Acetyl-D-mannosamine 6-phosphate <=> N-Acetyl-D-glucosamine 6-phosphate in the cytosol. N-acetylmannosamine 6-phosphate epimerase (EC 5.1.3.9), encoded by NZ_CP068170_1_2629 or NZ_CP068170_1_52.
- NAD+ + Butanol <=> Butanal + H+ + NADH in the cytosol. Alcohol dehydrogenase (butanol) (EC 1.1.1, 1.1.1.-), no gene assigned.
- N-Acetyl-D-mannosamine + ATP => N-Acetyl-D-mannosamine 6-phosphate + ADP + H+ in the cytosol. N-acetyl-D-mannosamine kinase (EC 2.7.1.60), encoded by NZ_CP068170_1_2516.
- D Arabinose <=> D-Ribulose in the cytosol. L-fucose isomerase (EC 5.3.1.3), encoded by NZ_CP068170_1_1560.
- H2O + 6pgg c => D-Glucose 6-phosphate + D-Glucose in the cytosol. 6-phospho-beta-glucosidase, encoded by NZ_CP068170_1_522 or NZ_CP068170_1_783.
- H2O + Cyclic diguanosine monophosphate => H+ + 5-Phosphoguanylyl(3->5)guanosine in the cytosol. 3,5-cyclic-nucleotide phosphodiesterase, encoded by NZ_CP068170_1_1192 or NZ_CP068170_1_178 or NZ_CP068170_1_2003 or NZ_CP068170_1_2215 or NZ_CP068170_1_2504 or NZ_CP068170_1_263 or NZ_CP068170_1_2783.
- ATP + Deoxyribose => 2-Deoxy-D-ribose 5-phosphate + ADP + H+ in the cytosol. Deoxyribokinase (EC 2.7.1.15), encoded by NZ_CP068170_1_1355.
- 2-Deoxy-D-ribose 5-phosphate => Acetaldehyde + Glyceraldehyde 3-phosphate in the cytosol. Deoxyribose-phosphate aldolase (EC 4.1.2.4), encoded by NZ_CP068170_1_1877.
- D-Tagatose 1,6-biphosphate <=> Dihydroxyacetone phosphate + Glyceraldehyde 3-phosphate in the cytosol. Tagatose-bisphosphate aldolase (EC 4.1.2.40), encoded by NZ_CP068170_1_2153.
- Glycerol 3-phosphate + NADP+ <=> Dihydroxyacetone phosphate + H+ + NADPH in the cytosol. Glycerol-3-phosphate dehydrogenase (NADP) (EC 1.1.1.94), encoded by NZ_CP068170_1_1655.
- L-Rhamnulose 1-phosphate <=> Dihydroxyacetone phosphate + L-Lactaldehyde in the cytosol. Rhamnulose-1-phosphate aldolase (EC 4.1.2.19), encoded by NZ_CP068170_1_1982.
- 2-Deoxy-D-ribose 1-phosphate <=> 2-Deoxy-D-ribose 5-phosphate in the cytosol. Phosphopentomutase 2 (deoxyribose) (EC 5.4.2.7), encoded by NZ_CP068170_1_1055.
- H2O + Sucrose 6-phosphate => D-Fructose + D-Glucose 6-phosphate in the cytosol. Beta-fructofuranosidase (EC 3.2.1.26), encoded by NZ_CP068170_1_1867 or NZ_CP068170_1_250.
- ATP + D-Fructose 1-phosphate => ADP + D-Fructose 1,6-bisphosphate + H+ in the cytosol. Fructose-1-phosphate kinase (EC 2.7.1.56), encoded by NZ_CP068170_1_1979.
- H2O + Melibiose => D-Galactose + D-Glucose in the cytosol. A-galactosidase (melibiose) (EC 3.2.1.22), encoded by NZ_CP068170_1_1591.
- ATP + D-Galactose <=> ADP + Alpha-D-Galactose 1-phosphate + H+ in the cytosol. Galactokinase (EC 2.7.1.6), encoded by NZ_CP068170_1_1605.
- D-Glucuronate <=> D-Fructuronate in the cytosol. Glucuronate isomerase (D-glucuronate) (EC 5.3.1.12), no gene assigned.
- D-Mannonate + NAD+ <=> D-Fructuronate + H+ + NADH in the cytosol. Mannonate oxidoreductase (EC 1.1.1.57), no gene assigned.
- Myo-Inositol + NADP+ <=> H+ + NADPH + 2-Inosose in the cytosol. Ketoinositol reductase, encoded by NZ_CP068170_1_2044 or NZ_CP068170_1_2705.
- H2O + Lactose => D-Galactose + D-Glucose in the cytosol. B-galactosidase (EC 3.2.1.23), encoded by NZ_CP068170_1_1599 or NZ_CP068170_1_1625.
- H2O + Lactose => D-Galactose + D-Glucose in the periplasm. B-galactosidase (EC 3.2.1.23), encoded by NZ_CP068170_1_1.
- L-Lyxose => L-Xylulose in the cytosol. Lyxose isomerase (EC 5.3.1.-), encoded by NZ_CP068170_1_1983.
- ATP + L-Xylulose => ADP + H+ + L-Xylulose 5-phosphate in the cytosol. L-xylulokinase (EC 2.7.1.53), no gene assigned.
- L-Xylulose 5-phosphate => L-Ribulose 5-phosphate in the cytosol. L-xylulose 5-phosphate 3-epimerase (EC 5.1.3.22), no gene assigned.
- L-Ribulose 5-phosphate <=> D-Xylulose 5-phosphate in the cytosol. L-ribulose-phosphate 4-epimerase (EC 5.1.3.4), no gene assigned.
- H2O + 2(alpha-D-Mannosyl-6-phosphate)-D-glycerate => (R)-Glycerate + D-Mannose 6-phosphate in the cytosol. 2-O-alpha-mannosyl-6-phosphate-D-glycerate hydrolase (EC 3.2.1.170), encoded by NZ_CP068170_1_2111.
- H2O + D-Mannose 6-phosphate => D-Mannose + Phosphate in the cytosol. Mannose 6-phosphate phosphatase, encoded by NZ_CP068170_1_848.
- D-Mannose 1-phosphate <=> D-Mannose 6-phosphate in the cytosol. Phosphomannomutase (EC 5.4.2.8), encoded by NZ_CP068170_1_291.
- Succinyl-CoA => (S)-Methylmalonyl-CoA in the cytosol. Methylmalonyl-CoA mutase, no gene assigned.
- D-Mannonate => 2-Dehydro-3-deoxy-D-gluconate + H2O in the cytosol. D-mannonate hydrolyase (EC 4.2.1.8), encoded by NZ_CP068170_1_2942.
- 2-Dehydro-3-deoxy-D-gluconate + ATP => 2-Dehydro-3-deoxy-D-gluconate 6-phosphate + ADP + H+ in the cytosol. 2-dehydro-3-deoxygluconokinase (EC 2.7.1.45), encoded by NZ_CP068170_1_1362.
- Trehalose <=> Maltose in the cytosol. Maltose trehalose isomerase (EC 5.4.99.16), no gene assigned.
- Maltose + Maltotriose => D-Glucose + Maltotetraose in the cytosol. Amylomaltase (maltotriose) (EC 2.4.1.25), encoded by NZ_CP068170_1_987.
- Maltose + Maltotetraose => D-Glucose + Maltopentaose in the cytosol. Amylomaltase (maltotetraose) (EC 2.4.1.25), encoded by NZ_CP068170_1_987.
- Maltose + Maltopentaose => D-Glucose + Maltohexaose in the cytosol. Amylomaltase (maltopentaose) (EC 2.4.1.25), encoded by NZ_CP068170_1_987.
- Maltose + Maltohexaose => D-Glucose + Maltoheptaose in the cytosol. Amylomaltase (maltohexaose) (EC 2.4.1.25), encoded by NZ_CP068170_1_987.
- H2O + Maltoheptaose => D-Glucose + Maltohexaose in the cytosol. Maltodextrin glucosidase (maltoheptaose) (EC 3.2.1.20), encoded by NZ_CP068170_1_2869.
- H2O + Maltohexaose => D-Glucose + Maltopentaose in the cytosol. Maltodextrin glucosidase (maltohexaose) (EC 3.2.1.20), encoded by NZ_CP068170_1_2869.
- H2O + Maltopentaose => D-Glucose + Maltotetraose in the cytosol. Maltodextrin glucosidase (maltopentaose) (EC 3.2.1.74), encoded by NZ_CP068170_1_2869.
- H2O + Maltotetraose => D-Glucose + Maltotriose in the cytosol. Maltodextrin glucosidase (maltotetraose), encoded by NZ_CP068170_1_2869.
- H2O + Maltotriose => D-Glucose + Maltose in the cytosol. Maltodextrin glucosidase (maltotriose) (EC 3.2.1.20), encoded by NZ_CP068170_1_2869.
- 2-Oxobutanoate + CoA => Formate + Propanoyl-CoA in the cytosol. 2-Oxobutanoate formate lyase (EC 2.3.1.54), encoded by NZ_CP068170_1_1874 or (NZ_CP068170_1_115 and NZ_CP068170_1_116) or (NZ_CP068170_1_115 and NZ_CP068170_1_1548) or (NZ_CP068170_1_1827 and NZ_CP068170_1_1828) or (NZ_CP068170_1_1874 and NZ_CP068170_1_1875).
- Phosphate + Propanoyl-CoA => CoA + Propanoyl phosphate in the cytosol. Phosphate acetyltransferase (EC 2.3.1.8), no gene assigned.
- ADP + Propanoyl phosphate <=> ATP + Propionate (n-C3:0) in the cytosol. Propionate kinase (EC 2.7.2.15), encoded by NZ_CP068170_1_1393.
- ATP + CoA + Propionate (n-C3:0) => ADP + Phosphate + Propanoyl-CoA in the cytosol. Acetate-CoA ligase (ADP-forming) (EC 6.2.1.13), no gene assigned.
- ATP + D-Tagatose 6-phosphate => ADP + H+ + D-Tagatose 1,6-biphosphate in the cytosol. Phosphofructokinase (EC 2.7.1.56), encoded by NZ_CP068170_1_1207 or NZ_CP068170_1_1636.
- 2-Phosphoglycolate + H2O => Glycolate + Phosphate in the cytosol. Phosphoglycolate phosphatase (EC 3.1.3.18), encoded by NZ_CP068170_1_1242 or NZ_CP068170_1_2057 or NZ_CP068170_1_551.
- Glycolate + Menaquinone 8 => Glyoxylate + Menaquinol 8 in the cytosol. Glycolate oxidase, no gene assigned.
- Alpha-D-Ribose 1-phosphate <=> Alpha-D-Ribose 5-phosphate in the cytosol. Phosphopentomutase (EC 5.4.2, 5.4.2.2, 5.4.2.7), encoded by NZ_CP068170_1_1055.
- H2O + Alpha-D-Ribose 5-phosphate => Phosphate + D-Ribose in the cytosol. Ribose 5-phosphate phosphatase, encoded by NZ_CP068170_1_848.
- ATP + D-Ribose => ADP + H+ + Alpha-D-Ribose 5-phosphate in the cytosol. Ribokinase (EC 2.7.1.15), encoded by NZ_CP068170_1_1355.
- L-Rhamnose <=> L-Rhamnulose in the cytosol. L-rhamnose isomerase (EC 5.3.1.14), encoded by NZ_CP068170_1_1983.
- ATP + L-Rhamnulose => ADP + H+ + L-Rhamnulose 1-phosphate in the cytosol. Rhamnulokinase (EC 2.7.1.5), encoded by NZ_CP068170_1_1984.
- H2O + Sucrose => D-Fructose + D-Glucose in the cytosol. Sucrose hydrolyzing enzyme (EC 3.2.1.48), encoded by NZ_CP068170_1_1867 or NZ_CP068170_1_250 or NZ_CP068170_1_2869.
- H2O + Alpha,alpha'-Trehalose 6-phosphate => D-Glucose 6-phosphate + D-Glucose in the cytosol. Trehalose-6-phosphate hydrolase (EC 3.2.1.93), encoded by NZ_CP068170_1_2010 or NZ_CP068170_1_211 or NZ_CP068170_1_2869.
- H2O + Trehalose => 2 D-Glucose in the cytosol. Alpha,alpha-trehalase (EC 3.2.1.28), encoded by NZ_CP068170_1_679.
- UDPglucose <=> UDPgalactose in the cytosol. UDPglucose 4-epimerase (EC 5.1.3.2), encoded by NZ_CP068170_1_13 or NZ_CP068170_1_1608 or NZ_CP068170_1_1815 or NZ_CP068170_1_459 or NZ_CP068170_1_461.
- 4-Methyl-2-oxopentanoate + CoA + Ferredoxin (oxidized form 4:2) <=> CO2 + H+ + Isovaleryl-CoA + Ferredoxin (reduced form 4:2) in the cytosol. 4-methyl-2-oxopentaoate dehydrogenase (ferredoxin), no gene assigned.
- 3-Methyl-2-oxobutanoate + CoA + Ferredoxin (oxidized form 4:2) <=> CO2 + H+ + Isobutyryl-CoA + Ferredoxin (reduced form 4:2) in the cytosol. 3-methyl-2-oxobutanoate dehydrogenase (ferredoxin), no gene assigned.
- (S)-3-Methyl-2-oxopentanoate + CoA + Ferredoxin (oxidized form 4:2) <=> CO2 + H+ + 2-Methylbutanoyl-CoA + Ferredoxin (reduced form 4:2) in the cytosol. 3-methyl-2-oxopentanoate dehydrogenase (ferredoxin), no gene assigned.
- D-Xylose <=> D-Xylulose in the cytosol. Xylose isomerase (EC 5.3.1.5), no gene assigned.
- ATP + D-Xylulose => ADP + H+ + D-Xylulose 5-phosphate in the cytosol. Xylulokinase (EC 2.7.1.17), no gene assigned.
- Glycerol 3-phosphate + H2O => Glycerol + Phosphate in the cytosol. Glycerol-3-phosphatase (EC 3.1.3.21), encoded by NZ_CP068170_1_848.
- ATP + Glycerol => ADP + Glycerol 3-phosphate + H+ in the cytosol. Glycerol kinase (EC 2.7.1.30), encoded by NZ_CP068170_1_239.

Subsystem: Alternate Carbon Metabolism